One subsystem of KBase model GCF_000327045.1, a genome-scale metabolic model of Thioflavicoccus mobilis 8321: 11 reactions and 13 genes.
The model file names no subsystems; reactions are grouped by the subsystem or pathway that their identifiers have in BiGG, VMH, KEGG or MetaCyc, so a group may be only a fragment of its pathway.

1. (S)-malate:NAD+ oxidoreductase, EC 1.1.1.299, 1.1.1.37
   NAD + L-Malate ⇌ NADH + Oxaloacetate + H+  (cytosol)
   Genes: THIMO_RS01150

2. acetyl-CoA:oxaloacetate C-acetyltransferase (thioester-hydrolysing), EC 2.3.3.1, 2.3.3.16, 2.3.3.3
   H2O + Acetyl-CoA + Oxaloacetate → CoA + H+ + Citrate  (cytosol)
   Genes: THIMO_RS00380

3. citrate hydro-lyase (cis-aconitate-forming), EC 4.2.1.3, 4.2.1.4
   Citrate ⇌ H2O + cis-Aconitate  (cytosol)
   Genes: THIMO_RS07030 and THIMO_RS01170

4. isocitrate hydro-lyase (cis-aconitate-forming), EC 4.2.1.3
   Isocitrate ⇌ H2O + cis-Aconitate  (cytosol)
   Genes: THIMO_RS07030 and THIMO_RS01170

5. Succinate:CoA ligase (ADP-forming), EC 6.2.1.5
   ATP + CoA + Succinate ⇌ ADP + Phosphate + Succinyl-CoA  (cytosol)
   Genes: THIMO_RS01135 and THIMO_RS01160 and THIMO_RS01165 and THIMO_RS01130

6. succinyl-CoA:enzyme N6-(dihydrolipoyl)lysine S-succinyltransferase, EC 2.3.1.61
   Succinyl-CoA + Dihydrolipoamide ⇌ CoA + S-Succinyldihydrolipoamide  (cytosol)
   Genes: THIMO_RS03260

7. 3-Carboxy-1-hydroxypropyl-ThPP:lipoamde, EC 1.2.4.2
   Lipoamide + 3-Carboxy-1-hydroxypropyl-ThPP ⇌ TPP + S-Succinyldihydrolipoamide  (cytosol)
   Genes: THIMO_RS03255

8. 2-Oxoglutarate:Thiamin diphosphate 2-oxidoreductase(decarboxylating, EC 1.2.4.2
   2-Oxoglutarate + TPP + H+ → CO2 + 3-Carboxy-1-hydroxypropyl-ThPP  (cytosol)
   Genes: THIMO_RS03255

9. (S)-malate hydro-lyase (fumarate-forming), EC 4.2.1.2
   L-Malate ⇌ H2O + Fumarate  (cytosol)
   Genes: THIMO_RS13485 or THIMO_RS05900

10. Isocitrate:NADP+ oxidoreductase (decarboxylating), EC 1.1.1.42
   NADP + Isocitrate ⇌ NADPH + H+ + Oxalosuccinate  (cytosol)
   Genes: THIMO_RS01175

11. oxalosuccinate carboxy-lyase (2-oxoglutarate-forming), EC 1.1.1.42, 4.1.1.-
   H+ + Oxalosuccinate → CO2 + 2-Oxoglutarate  (cytosol)
   Genes: THIMO_RS01175

Genes: THIMO_RS01175, THIMO_RS03255, THIMO_RS03260, THIMO_RS01150, THIMO_RS01135, THIMO_RS01160, THIMO_RS01165, THIMO_RS01130, THIMO_RS13485, THIMO_RS05900, THIMO_RS07030, THIMO_RS01170, THIMO_RS00380

Subsystem: Citrate cycle (TCA cycle)